1674828.0 (lanl/friendlyNets): Fatty Acid Degradation
Organism: Bacteroidales bacterium Bact_14
10 reactions and 3 genes.
The model file names no subsystems; reactions are grouped by the subsystem or pathway that their identifiers have in BiGG, VMH, KEGG or MetaCyc, so a group may be only a fragment of its pathway.

1. Octanoyl-CoA:oxygen 2-oxidoreductase, EC 1.3.3.6, 1.3.99.-, 1.3.99.13
   FAD + Octanoyl-CoA + H+ <=> FADH2 + (2E)-Octenoyl-CoA  (cytosol)
   Genes: MDA3822596.1 or MDA3822151.1

2. (S)-3-Hydroxybutanoyl-CoA:NAD+ oxidoreductase, EC 1.1.1.211, 1.1.1.35
   (S)-3-Hydroxybutyryl-CoA + NAD <=> Acetoacetyl-CoA + NADH + H+  (cytosol)
   Genes: MDA3822263.1

3. Lauroyl-CoA:(acceptor) 2,3-oxidoreductase, EC 1.3.3.6, 1.3.99.-, 1.3.99.13
   Lauroyl-CoA + FAD + H+ <=> (2E)-Dodecenoyl-CoA + FADH2  (cytosol)
   Genes: MDA3822596.1 or MDA3822151.1

4. Decanoyl-CoA:(acceptor) 2,3-oxidoreductase, EC 1.3.3.6, 1.3.99.-, 1.3.99.13
   Decanoyl-CoA + FAD + H+ <=> (2E)-Decenoyl-CoA + FADH2  (cytosol)
   Genes: MDA3822596.1 or MDA3822151.1

5. Glutaryl-CoA:(acceptor) 2,3-oxidoreductase (decarboxylating), EC 1.3.99.7
   Glutaryl-CoA + FAD + H+ => CO2 + Crotonyl-CoA + FADH2  (cytosol)
   Genes: MDA3822151.1

6. Butanoyl-CoA:oxygen 2-oxidoreductase, EC 1.3.3.6, 1.3.8.1, 1.3.99.-
   Crotonyl-CoA + FADH2 => FAD + H+ + Butyryl-CoA  (cytosol)
   Genes: MDA3822151.1 or MDA3822596.1

7. Tetradecanoyl-CoA:(acceptor) 2,3-oxidoreductase, EC 1.3.3.6, 1.3.99.-, 1.3.99.13
   FAD + H+ + Myristoyl-CoA <=> (2E)-Tetradecenoyl-CoA + FADH2  (cytosol)
   Genes: MDA3822151.1

8. Palmitoyl-CoA:oxygen 2-oxidoreductase, EC 1.3.3.6, 1.3.8.9, 1.3.99.-
   FAD + H+ + Palmitoyl-CoA <=> (2E)-Hexadecenoyl-CoA + FADH2  (cytosol)
   Genes: MDA3822596.1 or MDA3822151.1

9. Hexanoyl-CoA:(acceptor) 2,3-oxidoreductase, EC 1.3.3.6, 1.3.8.1, 1.3.99.-
   FAD + H+ + Hexanoyl-CoA <=> (2E)-Hexenoyl-CoA + FADH2  (cytosol)
   Genes: MDA3822596.1 or MDA3822151.1

10. Acetyl-CoA:acetyl-CoA C-acetyltransferase, EC 2.3.1.9
   2 Acetyl-CoA => CoA + Acetoacetyl-CoA  (cytosol)

Genes: MDA3822596.1, MDA3822151.1, MDA3822263.1